One subsystem of The Consensus Genome-Scale Metabolic Model of Yeast (hongzhonglu/digital_cell_course), a genome-scale metabolic model of Saccharomyces cerevisiae S288C: 6 reactions and 2 genes.

- 2 hydrogen peroxide → 2 H2O + oxygen in the cytoplasm. catalase (EC 1.11.1.6), encoded by CTT1 [YGR088W]. PMID 3536508. KEGG ID curated (PR #220)
- 2 hydrogen peroxide → 2 H2O + oxygen in the peroxisome. catalase (EC 1.11.1.6), encoded by CTA1 [YDR256C]. PMID 9931255.
- H2O + 2-phosphoglycolate → phosphate + glycolate in the cytoplasm. 2-phosphoglycolate phosphohydrolase (EC 3.1.3.18), no gene assigned. added after the Biolog update (PR #149); rhea:14369;2-phosphoglycolate_P Source
- 3-oxalomalate(3-) ⇌ glyoxylate + oxaloacetate in the cytoplasm. 3-oxalomalate glyoxylate-lyase (oxaloacetate-forming) (EC 4.1.3.13), no gene assigned. added after the Biolog update (PR #149); rhea:22032;3-oxalomalate(3-)_C Source
- CoA + H+ + 2-hydroxyglutarate ⇌ glyoxylate + H2O + propionyl-CoA in the cytoplasm. seed:rxn00681, no gene assigned. metabolites observed in metabolomics data (PR #156) | model.S(400,3932) curated (PR #222) | model.S(601,3932) curated (PR #222) | model.S(610,3932) curated (PR #222)
- glyoxylate + H2O + propionyl-CoA → CoA + H+ + (2R,3S)-3-methylmalate in the cytoplasm. malate/beta-methylmalate synthase (EC 2.3.3.-), no gene assigned. metabolites observed in metabolomics data (PR #156)

Genes: CTT1, CTA1

Subsystem: Glyoxylate and dicarboxylate metabolism